Cardiolipin Biosynthesis CL(i-13:0/i-14:0/i-22:0/a-17:0) (SMP0057829, PW058754)

Organism: Homo sapiens
Category: Disease

Summary
Cardiolipin (CL) is an important component of the inner mitochondrial membrane where it constitutes about 20% of the total lipid composition. It is essential for the optimal function of numerous enzymes that are involved in mitochondrial energy metabolism. (Wikipedia) Cardiolipin biosynthesis occurs mainly in the mitochondria, but there also exists an alternative synthesis route for CDP-diacylglycerol that takes place in the endoplasmic reticulum. This second route may supplement this pathway. All membrane-localized enzymes are coloured dark green in the image. First, dihydroxyacetone phosphate (or glycerone phosphate) from glycolysis is used by the cytosolic enzyme glycerol-3-phosphate dehydrogenase [NAD(+)] to synthesize sn-glycerol 3-phosphate. Second, the mitochondrial outer membrane enzyme glycerol-3-phosphate acyltransferase esterifies an acyl-group to the sn-1 position of sn-glycerol 3-phosphate to form 1-acyl-sn-glycerol 3-phosphate (lysophosphatidic acid or LPA). Third, the enzyme 1-acyl-sn-glycerol-3-phosphate acyltransferase converts LPA into phosphatidic acid (PA or 1,2-diacyl-sn-glycerol 3-phosphate) by esterifying an acyl-group to the sn-2 position of the glycerol backbone. PA is then transferred to the inner mitochondrial membrane to continue cardiolipin synthesis. Fourth, magnesium-dependent phosphatidate cytidylyltransferase catalyzes the conversion of PA into CDP-diacylglycerol. Fifth, CDP-diacylglycerol--glycerol-3-phosphate 3-phosphatidyltransferase synthesizes phosphatidylglycerophosphate (PGP). Sixth, phosphatidylglycerophosphatase and protein-tyrosine phosphatase dephosphorylates PGP to form phosphatidylglycerol (PG). Last, cardiolipin synthase catalyzes the synthesis of cardiolipin by transferring a phosphatidyl group from a second CDP-diacylglycerol to PG. It requires a divalent metal cation cofactor. Newly synthesized cardiolipins undergo remodeling, a process carried out by the enzyme tafazzin. A mutated tafazzin gene disrupts this post-synthetic remodeling and causes Barth syndrome (BTHS), an X-linked human disease (PMID: 16973164). BTHS patients seem to lack acyl specificity and consequently, many potential cardiolipin species can exist (PMID: 16226238).

Reactions
1. NADH + Dihydroxyacetone phosphate + Hydrogen Ion => NAD + Glycerol 3-phosphate; catalyst: Glycerol-3-phosphate dehydrogenase [NAD(+)], cytoplasmic (GPD1)
2. Isotridecanoyl-CoA + Glycerol 3-phosphate => Coenzyme A + LPA(i-13:0/0:0); catalyst: Glycerol-3-phosphate acyltransferase 1, mitochondrial (GPAM)
3. LPA(i-13:0/0:0) + Isotetradecanoyl-CoA => Coenzyme A + PA(i-13:0/i-14:0); catalyst: 1-acyl-sn-glycerol-3-phosphate acyltransferase epsilon (AGPAT5)
4. Cytidine triphosphate + PA(i-13:0/i-14:0) => CDP-DG(i-13:0/i-14:0) + Pyrophosphate; catalyst: Phosphatidate cytidylyltransferase 2 (CDS2); EC 2.7.7.41
5. CDP-DG(i-13:0/i-14:0) + Glycerol 3-phosphate => Cytidine monophosphate + PGP(i-13:0/i-14:0); catalyst: CDP-diacylglycerol--glycerol-3-phosphate 3-phosphatidyltransferase, mitochondrial (PGS1); EC 2.7.8.5
6. Water + PGP(i-13:0/i-14:0) => Phosphate + PG(i-13:0/i-14:0); catalyst: Phosphatidylglycerophosphatase and protein-tyrosine phosphatase 1 (PTPMT1)
7. CDP-DG(i-22:0/a-17:0) + PG(i-13:0/i-14:0) => Cytidine monophosphate + CL(i-13:0/i-14:0/i-22:0/a-17:0); catalyst: Cardiolipin synthase (CRLS1)

Linked pathways
Glycolysis via Dihydroxyacetone phosphate

Proteins
Phosphatidate cytidylyltransferase 2 (CDS2, O95674); Cardiolipin synthase (CRLS1, Q9UJA2); CDP-diacylglycerol--glycerol-3-phosphate 3-phosphatidyltransferase, mitochondrial (PGS1, Q32NB8); Glycerol-3-phosphate acyltransferase 1, mitochondrial (GPAM, Q9HCL2); Glycerol-3-phosphate dehydrogenase [NAD(+)], cytoplasmic (GPD1, P21695); Phosphatidylglycerophosphatase and protein-tyrosine phosphatase 1 (PTPMT1, Q8WUK0); 1-acyl-sn-glycerol-3-phosphate acyltransferase epsilon (AGPAT5, Q9NUQ2)

Metabolites
CDP-DG(i-13:0/i-14:0); CDP-DG(i-22:0/a-17:0); CL(i-13:0/i-14:0/i-22:0/a-17:0); Coenzyme A; Cytidine monophosphate; Cytidine triphosphate; Dihydroxyacetone phosphate; Glycerol 3-phosphate; Hydrogen Ion; Isotetradecanoyl-CoA; Isotridecanoyl-CoA; LPA(i-13:0/0:0); NAD; NADH; PA(i-13:0/i-14:0); PG(i-13:0/i-14:0); PGP(i-13:0/i-14:0); Phosphate; Pyrophosphate; Water

References
PMID 16678169, PMID 21173190, PMID 22409430, PMID 18238778, PMID 16460752, PMID 24549054, PMID 7772607, PMID 14702039, PMID 17974005